iCTH669 (Wheaties91/ctherm_tsacch_coculture): Anaplerotic Reactions
Organism: an organism or community that the file does not name
3 reactions and 2 genes.
The model file names no subsystems; reactions are grouped by the subsystem or pathway that their identifiers have in BiGG, VMH, KEGG or MetaCyc, so a group may be only a fragment of its pathway.

- 2 H plus e [extracellular space] + 2 Phosphate_c [cytosol] => H2O_c [cytosol] + H plus c [cytosol] + PPi_c [cytosol]. Inorganic diphosphatase, proton transporting (EC 3.6.1.1), encoded by GenBank_Inorganic_diphosphatase_Clo1313_0823. KEGG R00004.
- L Malate c + NADP_c => CO2_c + NADPH_c + Pyruvate_c in the cytosol. Malic enzyme (NADP) (EC 1.1.1.38, 1.1.1.39), encoded by GenBank_malic_protein_NAD__binding_protein_Clo1313_1879. Rhea 12653, 12654, 12655, 12656; KEGG R00216; MetaNetX MNXR3470.
- L Malate c + NAD_c => CO2_c + NADH_c + Pyruvate_c in the cytosol. Malic enzyme (NAD) (EC 1.1.1.38, 1.1.1.39), encoded by GenBank_malic_protein_NAD__binding_protein_Clo1313_1879. KEGG R00214; MetaNetX MNXR101446.

Genes: GenBank_Inorganic_diphosphatase_Clo1313_0823, GenBank_malic_protein_NAD__binding_protein_Clo1313_1879